AGORA2 Helicobacter pylori B38: O-glycan degradation
Organism: Helicobacter pylori B38
4 reactions and 1 gene.
Reactions are grouped by the subsystem they have in other AGORA2 strains.

1. GD1b synthase
   CMP-N-acetyl-beta-neuraminate(2-) + ganglioside GM1 <=> CMP + GD1b + H+  (cytoplasm)
   Genes: HELPY_RS04415

2. GD2 synthase
   N-Acetyl-D-galactosaminyl-1,4-beta-N-acetylneuraminyl-2,3-alpha-D- galactosyl-1,4-beta-D-glucosylceramide + CMP-N-acetyl-beta-neuraminate(2-) <=> CMP + GD2 + H+  (cytoplasm)
   Genes: HELPY_RS04415

3. GQ1 synthase
   CMP-N-acetyl-beta-neuraminate(2-) + GT1a <=> CMP + GQ1 + H+  (cytoplasm)
   Genes: HELPY_RS04415

4. GT1b synthase
   CMP-N-acetyl-beta-neuraminate(2-) + N-acetylneuraminosyl-D-galactosyl-N-acetyl-D-galactosaminyl-(N-acetylneuraminosyl)-D-galactosyl-D-glucosylceramide dianion <=> CMP + GT1b + H+  (cytoplasm)
   Genes: HELPY_RS04415